Path2Models BMID000000141067: Biosynthesis of type II polyketide backbone
Organism: Actinoplanes missouriensis (strain ATCC 14538 / DSM 43046 / CBS 188.64 / JCM 3121 / NCIMB 12654 / NBRC 102363 / 431)
6 reactions and 6 genes.
The model assigns no subsystems; reactions are grouped by the KEGG pathway of their KEGG reaction, so a group may be only a fragment of its pathway. Arrows are two-way because the pipeline did not curate directions.

reaction | equation | compartment | EC | gene rule | PMID
R09258 | 8 CoA + 8 CO(2) + 3,5,7,9,11,13,15-Heptaoxo-hexadecanoyl-[acp] <-> 8 malonyl-CoA(5-) + holo-[acyl-carrier protein] | intracellular | 2.3.1.- | AMIS_50440 or AMIS_50420 or AMIS_50650 or AMIS_50640 | -
R06635 | 7 CoA + 7 CO(2) + 3,5,7,9,11,13,15-Heptaoxo-hexadecanoyl-[acp] <-> acetyl-CoA(4-) + 7 malonyl-CoA(5-) + holo-[acyl-carrier protein] | intracellular | 2.3.1.- | AMIS_50440 or AMIS_50420 or AMIS_50650 or AMIS_50640 | -
R06637 | 7 CoA + 7 CO(2) + 3,5,7,9,11,13,15-Heptaoxo-octadecanoyl-[acp] <-> butanoyl-CoA + 7 malonyl-CoA(5-) + holo-[acyl-carrier protein] | intracellular | 2.3.1.- | AMIS_50440 or AMIS_50420 or AMIS_50650 or AMIS_50640 | -
R09259 | 3,5,7,9,11,13,15-Heptaoxo-hexadecanoyl-[acp] <-> 7,9,12-Octaketide intermediate 1 | intracellular | - | AMIS_50440 or AMIS_50420 or AMIS_50650 or AMIS_50640 | -
R09262 | H(+) + 7,9,12-Octaketide intermediate 1 + NADPH <-> 7,9,12-Octaketide intermediate 2 + NADP(+) | intracellular | 1.1.1.- | AMIS_50680 | -
R09265 | 7,9,12-Octaketide intermediate 2 <-> 7,9,12-Octaketide intermediate 3 + 2 H2O | intracellular | 4.2.1.- | AMIS_50660 | -

Genes: AMIS_50660, AMIS_50680, AMIS_50440, AMIS_50420, AMIS_50650, AMIS_50640